One subsystem of ecModel_batch (SysBioChalmers/EnzymeConstrained_humanModels), a genome-scale metabolic model of Homo sapiens: 1025 reactions and 57 genes (part 5 of 7).

reaction | equation | compartment | EC | gene rule | PMID
Beta Oxidation of Fatty Acid (arm) | (6Z,9Z,12Z,15Z)-octadecatetraenoyl-CoA + 5 CoA + FAD + 5 H2O + 5 NAD+ => pmet_FAOXC18480m | mitochondria | - | ACADM or ACADS | -
Beta Oxidation of Fatty Acid (No1) | 1.4468e-05 prot_P11310 [extracellular] + pmet_FAOXC18480m [mitochondria] => 5 acetyl-CoA [mitochondria] + FADH2 [mitochondria] + 5 H+ [mitochondria] + 5 NADH [mitochondria] + octanoyl-CoA [mitochondria] | several | - | ACADM | -
Beta Oxidation of Fatty Acid (No2) | 6.825e-06 prot_P16219 [extracellular] + pmet_FAOXC18480m [mitochondria] => 5 acetyl-CoA [mitochondria] + FADH2 [mitochondria] + 5 H+ [mitochondria] + 5 NADH [mitochondria] + octanoyl-CoA [mitochondria] | several | - | ACADS | -
Fatty Acid Beta Oxidation (C18:4->C16:4), Mitochondrial (No1) | (6Z,9Z,12Z,15Z)-octadecatetraenoyl-CoA [mitochondria] + CoA [mitochondria] + FAD [mitochondria] + H2O [mitochondria] + NAD+ [mitochondria] + 6.825e-06 prot_P49748 [extracellular] + 6.825e-06 prot_P40939 [extracellular] + 6.825e-06 prot_P55084 [extracellular] => acetyl-CoA [mitochondria] + FADH2 [mitochondria] + H+ [mitochondria] + NADH [mitochondria] + 4,7,10,13-Hexadecatetraenoyl Coenzyme A [mitochondria] | several | - | ACADVL and HADHA and HADHB | -
Fatty Acid Beta Oxidation (C16:4->C16:5), Mitochondrial (No1) | FAD [mitochondria] + 4,7,10,13-Hexadecatetraenoyl Coenzyme A [mitochondria] + 6.825e-06 prot_P49748 [extracellular] => FADH2 [mitochondria] + 2,4,7,10,13-Hexadecapentaenoyl Coenzyme A [mitochondria] | several | - | ACADVL | -
Fatty Acid Beta Oxidation (C16:5->C16:4), Mitochondrial (No1) | H+ [mitochondria] + NADPH [mitochondria] + 2,4,7,10,13-Hexadecapentaenoyl Coenzyme A [mitochondria] + 2.924e-05 prot_Q16698 [extracellular] => NADP+ [mitochondria] + 3,7,10,13-Hexadecatetraenoyl Coenzyme A [mitochondria] | several | - | DECR1 | -
Isomerization (C16:4), Mitochondrial (No1) | 3,7,10,13-Hexadecatetraenoyl Coenzyme A [mitochondria] + 1.0175e-05 prot_P42126 [extracellular] => 2,7,10,13-Hexadecatetraenoyl Coenzyme A [mitochondria] | several | - | ECI1 | -
Fatty Acid Beta Oxidation (C16:4->C14:3), Mitochondrial (No1) | CoA [mitochondria] + H2O [mitochondria] + NAD+ [mitochondria] + 2,7,10,13-Hexadecatetraenoyl Coenzyme A [mitochondria] + 1.8769e-05 prot_P40939 [extracellular] + 1.8769e-05 prot_P55084 [extracellular] => acetyl-CoA [mitochondria] + H+ [mitochondria] + NADH [mitochondria] + 5,8,11-Tetradecatrienoyl Coenzyme A [mitochondria] | several | - | HADHA and HADHB | -
Beta Oxidation Fatty Acid (No2) | 6.825e-06 prot_P16219 [extracellular] + pmet_FAOXC204184m [mitochondria] => (6Z,9Z,12Z,15Z)-octadecatetraenoyl-CoA [mitochondria] + acetyl-CoA [mitochondria] + FADH2 [mitochondria] + H+ [mitochondria] + NADH [mitochondria] | several | - | ACADS | -
Beta Oxidation of Long Chain Fatty Acid (arm) | (7Z,10Z,13Z,16Z)-docosatetraenoyl-CoA + CoA + FAD + H2O + NAD+ => pmet_FAOXC2242046m | mitochondria | - | ACADM or ACADS | -
Beta Oxidation of Long Chain Fatty Acid (No1) | 1.4468e-05 prot_P11310 [extracellular] + pmet_FAOXC2242046m [mitochondria] => acetyl-CoA [mitochondria] + arachidonyl-CoA [mitochondria] + FADH2 [mitochondria] + H+ [mitochondria] + NADH [mitochondria] | several | - | ACADM | -
Beta Oxidation of Long Chain Fatty Acid (arm) | arachidonyl-CoA + 9 CoA + 5 FAD + 9 H2O + 9 NAD+ => pmet_FAOXC204 | mitochondria | - | ACADM or ACADS | -
Beta Oxidation of Long Chain Fatty Acid (No1) | 1.4468e-05 prot_P11310 [extracellular] + pmet_FAOXC204 [mitochondria] => 10 acetyl-CoA [mitochondria] + 5 FADH2 [mitochondria] + 9 H+ [mitochondria] + 9 NADH [mitochondria] | several | - | ACADM | -
Beta Oxidation of Long Chain Fatty Acid (No2) | 6.825e-06 prot_P16219 [extracellular] + pmet_FAOXC204 [mitochondria] => 10 acetyl-CoA [mitochondria] + 5 FADH2 [mitochondria] + 9 H+ [mitochondria] + 9 NADH [mitochondria] | several | - | ACADS | -
Beta Oxidation of Long Chain Fatty Acid (No2) | 6.825e-06 prot_P16219 [extracellular] + pmet_FAOXC2242046m [mitochondria] => acetyl-CoA [mitochondria] + arachidonyl-CoA [mitochondria] + FADH2 [mitochondria] + H+ [mitochondria] + NADH [mitochondria] | several | - | ACADS | -
Beta Oxidation of Long Chain Fatty Acid (arm) | (4Z,7Z,10Z,13Z,16Z)-docosapentaenoyl-CoA + CoA + H2O + NAD+ + O2 => pmet_FAOXC2252053m | mitochondria | - | ACADM or ACADS | -
Beta Oxidation of Long Chain Fatty Acid (No1) | 1.4468e-05 prot_P11310 [extracellular] + pmet_FAOXC2252053m [mitochondria] => (5Z,8Z,11Z,14Z,17Z)-eicosapentaenoyl-CoA [mitochondria] + acetyl-CoA [mitochondria] + H+ [mitochondria] + H2O2 [mitochondria] + NADH [mitochondria] | several | - | ACADM | -
Beta Oxidation of Fatty Acid (arm) | (5Z,8Z,11Z,14Z,17Z)-eicosapentaenoyl-CoA + CoA + H2O + NAD+ => pmet_FAOXC2051843m | mitochondria | - | ACADM or ACADS | -
Beta Oxidation of Fatty Acid (No1) | 1.4468e-05 prot_P11310 [extracellular] + pmet_FAOXC2051843m [mitochondria] => (6Z,9Z,12Z,15Z)-octadecatetraenoyl-CoA [mitochondria] + acetyl-CoA [mitochondria] + H+ [mitochondria] + NADH [mitochondria] | several | - | ACADM | -
Beta Oxidation of Fatty Acid (No2) | 6.825e-06 prot_P16219 [extracellular] + pmet_FAOXC2051843m [mitochondria] => (6Z,9Z,12Z,15Z)-octadecatetraenoyl-CoA [mitochondria] + acetyl-CoA [mitochondria] + H+ [mitochondria] + NADH [mitochondria] | several | - | ACADS | -
Beta Oxidation of Long Chain Fatty Acid (No2) | 6.825e-06 prot_P16219 [extracellular] + pmet_FAOXC2252053m [mitochondria] => (5Z,8Z,11Z,14Z,17Z)-eicosapentaenoyl-CoA [mitochondria] + acetyl-CoA [mitochondria] + H+ [mitochondria] + H2O2 [mitochondria] + NADH [mitochondria] | several | - | ACADS | -
Beta Oxidation of Long Chain Fatty Acid (arm) | (4Z,7Z,10Z,13Z,16Z,19Z)-docosahexaenoyl-CoA + CoA + H2O + NAD+ => pmet_FAOXC226205m | mitochondria | - | ACADM or ACADS | -
Beta Oxidation of Long Chain Fatty Acid (No1) | 1.4468e-05 prot_P11310 [extracellular] + pmet_FAOXC226205m [mitochondria] => (5Z,8Z,11Z,14Z,17Z)-eicosapentaenoyl-CoA [mitochondria] + acetyl-CoA [mitochondria] + H+ [mitochondria] + NADH [mitochondria] | several | - | ACADM | -
Beta Oxidation of Long Chain Fatty Acid (No2) | 6.825e-06 prot_P16219 [extracellular] + pmet_FAOXC226205m [mitochondria] => (5Z,8Z,11Z,14Z,17Z)-eicosapentaenoyl-CoA [mitochondria] + acetyl-CoA [mitochondria] + H+ [mitochondria] + NADH [mitochondria] | several | - | ACADS | -
Beta Oxidation of Long Chain Fatty Acid (arm) | (15Z)-tetracosenoyl-CoA + 3 CoA + 3 H2O + 3 NAD+ + 3 O2 => pmet_FAOXC241181x | peroxisome | - | (ACAA1 and HSD17B4 and ACOX1) or (ACAA1 and EHHADH and ACOX1) | -
Beta Oxidation of Long Chain Fatty Acid (No1) | 1.4172e-06 prot_Q15067 [extracellular] + 1.4172e-06 prot_P09110 [extracellular] + 1.4172e-06 prot_P51659 [extracellular] + pmet_FAOXC241181x [peroxisome] => 3 acetyl-CoA [peroxisome] + 3 H+ [peroxisome] + 3 H2O2 [peroxisome] + 3 NADH [peroxisome] + oleoyl-CoA [peroxisome] | several | - | ACAA1 and HSD17B4 and ACOX1 | -
Beta Oxidation of Long Chain Fatty Acid (No2) | 4.5863e-07 prot_Q08426 [extracellular] + 4.5863e-07 prot_Q15067 [extracellular] + 4.5863e-07 prot_P09110 [extracellular] + pmet_FAOXC241181x [peroxisome] => 3 acetyl-CoA [peroxisome] + 3 H+ [peroxisome] + 3 H2O2 [peroxisome] + 3 NADH [peroxisome] + oleoyl-CoA [peroxisome] | several | - | ACAA1 and EHHADH and ACOX1 | -
Beta Oxidation of Long Chain Fatty Acid (arm) | (9Z,12Z,15Z,18Z)-tetracosatetraenoyl-CoA + CoA + H2O + NAD+ + O2 => pmet_FAOXC2442246x | peroxisome | - | (ACAA1 and HSD17B4 and ACOX1) or (ACAA1 and EHHADH and ACOX1) | -
Beta Oxidation of Long Chain Fatty Acid (No1) | 1.4172e-06 prot_Q15067 [extracellular] + 1.4172e-06 prot_P09110 [extracellular] + 1.4172e-06 prot_P51659 [extracellular] + pmet_FAOXC2442246x [peroxisome] => acetyl-CoA [peroxisome] + H+ [peroxisome] + H2O2 [peroxisome] + NADH [peroxisome] + (7Z,10Z,13Z,16Z)-docosatetraenoyl-CoA [peroxisome] | several | - | ACAA1 and HSD17B4 and ACOX1 | -
Beta Oxidation of Long Chain Fatty Acid (No2) | 1.5288e-07 prot_Q08426 [extracellular] + 1.5288e-07 prot_Q15067 [extracellular] + 1.5288e-07 prot_P09110 [extracellular] + pmet_FAOXC2442246x [peroxisome] => acetyl-CoA [peroxisome] + H+ [peroxisome] + H2O2 [peroxisome] + NADH [peroxisome] + (7Z,10Z,13Z,16Z)-docosatetraenoyl-CoA [peroxisome] | several | - | ACAA1 and EHHADH and ACOX1 | -
Beta Oxidation of Long Chain Fatty Acid (arm) | (9Z,12Z,15Z,18Z,21Z)-tetracosapentaenoyl-CoA + CoA + H2O + NAD+ + O2 => pmet_FAOXC2452253x | peroxisome | - | (ACAA1 and HSD17B4 and ACOX1) or (ACAA1 and EHHADH and ACOX1) | -
Beta Oxidation of Long Chain Fatty Acid (No1) | 1.4172e-06 prot_Q15067 [extracellular] + 1.4172e-06 prot_P09110 [extracellular] + 1.4172e-06 prot_P51659 [extracellular] + pmet_FAOXC2452253x [peroxisome] => acetyl-CoA [peroxisome] + H+ [peroxisome] + H2O2 [peroxisome] + NADH [peroxisome] + (7Z,10Z,13Z,16Z,19Z)-docosapentaenoyl-CoA [peroxisome] | several | - | ACAA1 and HSD17B4 and ACOX1 | -
Beta Oxidation of Long Chain Fatty Acid (No2) | 1.5288e-07 prot_Q08426 [extracellular] + 1.5288e-07 prot_Q15067 [extracellular] + 1.5288e-07 prot_P09110 [extracellular] + pmet_FAOXC2452253x [peroxisome] => acetyl-CoA [peroxisome] + H+ [peroxisome] + H2O2 [peroxisome] + NADH [peroxisome] + (7Z,10Z,13Z,16Z,19Z)-docosapentaenoyl-CoA [peroxisome] | several | - | ACAA1 and EHHADH and ACOX1 | -
Beta Oxidation of Long Chain Fatty Acid (arm) | (6Z,9Z,12Z,15Z,18Z)-tetracosapentaenoyl-CoA + CoA + H2O + NAD+ + O2 => pmet_FAOXC2452256x | peroxisome | - | (ACAA1 and HSD17B4 and ACOX1) or (ACAA1 and EHHADH and ACOX1) | -
Beta Oxidation of Long Chain Fatty Acid (No1) | 1.4172e-06 prot_Q15067 [extracellular] + 1.4172e-06 prot_P09110 [extracellular] + 1.4172e-06 prot_P51659 [extracellular] + pmet_FAOXC2452256x [peroxisome] => (4Z,7Z,10Z,13Z,16Z)-docosapentaenoyl-CoA [peroxisome] + acetyl-CoA [peroxisome] + H+ [peroxisome] + H2O2 [peroxisome] + NADH [peroxisome] | several | - | ACAA1 and HSD17B4 and ACOX1 | -
Beta Oxidation of Long Chain Fatty Acid (arm) | (4Z,7Z,10Z,13Z,16Z)-docosapentaenoyl-CoA + CoA + H2O + NAD+ + O2 => pmet_FAOXC2252053x | peroxisome | - | (ACAA1 and HSD17B4 and ACOX1) or (ACAA1 and EHHADH and ACOX1) | -
Beta Oxidation of Long Chain Fatty Acid (No1) | 1.4172e-06 prot_Q15067 [extracellular] + 1.4172e-06 prot_P09110 [extracellular] + 1.4172e-06 prot_P51659 [extracellular] + pmet_FAOXC2252053x [peroxisome] => acetyl-CoA [peroxisome] + H+ [peroxisome] + H2O2 [peroxisome] + NADH [peroxisome] + (5Z,8Z,11Z,14Z,17Z)-eicosapentaenoyl-CoA [peroxisome] | several | - | ACAA1 and HSD17B4 and ACOX1 | -
Beta Oxidation of Long Chain Fatty Acid (arm) | CoA + H2O + NAD+ + (5Z,8Z,11Z,14Z,17Z)-eicosapentaenoyl-CoA => pmet_FAOXC2051843x | peroxisome | - | (ACAA1 and EHHADH and ACOX1) or (ACAA1 and HSD17B4 and ACOX1) | -
Beta Oxidation of Long Chain Fatty Acid (No1) | 1.5288e-07 prot_Q08426 [extracellular] + 1.5288e-07 prot_Q15067 [extracellular] + 1.5288e-07 prot_P09110 [extracellular] + pmet_FAOXC2051843x [peroxisome] => acetyl-CoA [peroxisome] + H+ [peroxisome] + NADH [peroxisome] + (6Z,9Z,12Z,15Z)-octadecatetraenoyl-CoA [peroxisome] | several | - | ACAA1 and EHHADH and ACOX1 | -
Beta Oxidation of Long Chain Fatty Acid (arm) | 5 CoA + 5 H2O + 5 NAD+ + O2 + (6Z,9Z,12Z,15Z)-octadecatetraenoyl-CoA => pmet_FAOXC18480x | peroxisome | - | (ACAA1 and HSD17B4 and ACOX1) or (ACAA1 and EHHADH and ACOX1) | -
Beta Oxidation of Long Chain Fatty Acid (No1) | 1.4172e-06 prot_Q15067 [extracellular] + 1.4172e-06 prot_P09110 [extracellular] + 1.4172e-06 prot_P51659 [extracellular] + pmet_FAOXC18480x [peroxisome] => 5 acetyl-CoA [peroxisome] + 5 H+ [peroxisome] + H2O2 [peroxisome] + 5 NADH [peroxisome] + octanoyl-CoA [peroxisome] | several | - | ACAA1 and HSD17B4 and ACOX1 | -
Beta Oxidation of Long Chain Fatty Acid (No2) | 7.6439e-07 prot_Q08426 [extracellular] + 7.6439e-07 prot_Q15067 [extracellular] + 7.6439e-07 prot_P09110 [extracellular] + pmet_FAOXC18480x [peroxisome] => 5 acetyl-CoA [peroxisome] + 5 H+ [peroxisome] + H2O2 [peroxisome] + 5 NADH [peroxisome] + octanoyl-CoA [peroxisome] | several | - | ACAA1 and EHHADH and ACOX1 | -
Fatty Acid Beta Oxidation (C18:4->C16:4), Peroxisomal (No1) | CoA [peroxisome] + H2O [peroxisome] + NAD+ [peroxisome] + O2 [peroxisome] + (6Z,9Z,12Z,15Z)-octadecatetraenoyl-CoA [peroxisome] + 1.5288e-07 prot_Q08426 [extracellular] + 1.5288e-07 prot_Q15067 [extracellular] + 1.5288e-07 prot_P09110 [extracellular] + 1.5288e-07 prot_P51659 [extracellular] => acetyl-CoA [peroxisome] + H+ [peroxisome] + H2O2 [peroxisome] + NADH [peroxisome] + 4,7,10,13-Hexadecatetraenoyl Coenzyme A [peroxisome] | several | - | ACAA1 and EHHADH and HSD17B4 and ACOX1 | -
Fatty Acid Beta Oxidation (C16:4->C16:5), Peroxisomal (No1) | O2 [peroxisome] + 4,7,10,13-Hexadecatetraenoyl Coenzyme A [peroxisome] + 12.8601 prot_Q15067 [extracellular] => H2O2 [peroxisome] + 2,4,7,10,13-Hexadecapentaenoyl Coenzyme A [peroxisome] | several | - | ACOX1 | -
Fatty Acid Beta Oxidation (C16:5->C16:4), Peroxisomal (No1) | H+ [peroxisome] + NADPH [peroxisome] + 2,4,7,10,13-Hexadecapentaenoyl Coenzyme A [peroxisome] + 2.924e-05 prot_Q9NUI1 [extracellular] => NADP+ [peroxisome] + 3,7,10,13-Hexadecatetraenoyl Coenzyme A [peroxisome] | several | - | DECR2 | -
Isomerization (C16:4), Peroxisomal (arm) | 3,7,10,13-Hexadecatetraenoyl Coenzyme A => pmet_FAOXC164x | peroxisome | - | EHHADH or ECI2 | -
Isomerization (C16:4), Peroxisomal (No1) | 1.5288e-07 prot_Q08426 [extracellular] + pmet_FAOXC164x [peroxisome] => 2,7,10,13-Hexadecatetraenoyl Coenzyme A [peroxisome] | several | - | EHHADH | -
Fatty Acid Beta Oxidation (C16:4->C14:3), Peroxisomal (No1) | CoA [peroxisome] + H2O [peroxisome] + NAD+ [peroxisome] + 2,7,10,13-Hexadecatetraenoyl Coenzyme A [peroxisome] + 1.5288e-07 prot_Q08426 [extracellular] + 1.5288e-07 prot_P09110 [extracellular] + 1.5288e-07 prot_P51659 [extracellular] => acetyl-CoA [peroxisome] + H+ [peroxisome] + NADH [peroxisome] + 5,8,11-Tetradecatrienoyl Coenzyme A [peroxisome] | several | - | ACAA1 and EHHADH and HSD17B4 | -
Fatty Acid Beta Oxidation (C14:3->C12:3), Peroxisomal (No1) | CoA [peroxisome] + H2O [peroxisome] + NAD+ [peroxisome] + O2 [peroxisome] + 5,8,11-Tetradecatrienoyl Coenzyme A [peroxisome] + 1.5288e-07 prot_Q08426 [extracellular] + 1.5288e-07 prot_Q15067 [extracellular] + 1.5288e-07 prot_P09110 [extracellular] + 1.5288e-07 prot_P51659 [extracellular] => acetyl-CoA [peroxisome] + H+ [peroxisome] + H2O2 [peroxisome] + NADH [peroxisome] + 3,6,9-Dodecatrienoyl Coenzyme A [peroxisome] | several | - | ACAA1 and EHHADH and HSD17B4 and ACOX1 | -
Isomerization (C12:3), Peroxisomal (arm) | 3,6,9-Dodecatrienoyl Coenzyme A => pmet_FAOXC123x | peroxisome | - | EHHADH or ECI2 | -
Isomerization (C12:3), Peroxisomal (No1) | 1.5288e-07 prot_Q08426 [extracellular] + pmet_FAOXC123x [peroxisome] => 2,6,9-Dodecatrienoyl Coenzyme A [peroxisome] | several | - | EHHADH | -
Fatty Acid Beta Oxidation (C12:3->C10:2), Peroxisomal (No1) | CoA [peroxisome] + H2O [peroxisome] + NAD+ [peroxisome] + 2,6,9-Dodecatrienoyl Coenzyme A [peroxisome] + 1.5288e-07 prot_Q08426 [extracellular] + 1.5288e-07 prot_P09110 [extracellular] + 1.5288e-07 prot_P51659 [extracellular] => acetyl-CoA [peroxisome] + H+ [peroxisome] + NADH [peroxisome] + 4,7-Decadienoyl Coenzyme A [peroxisome] | several | - | ACAA1 and EHHADH and HSD17B4 | -
Fatty Acid Beta Oxidation (C10:2->C10:3), Peroxisomal (No1) | O2 [peroxisome] + 4,7-Decadienoyl Coenzyme A [peroxisome] + 12.8601 prot_Q15067 [extracellular] => H2O2 [peroxisome] + 2,4,7-Decatrienoyl Coenzyme A [peroxisome] | several | - | ACOX1 | -
Fatty Acid Beta Oxidation (C10:3->C10:2), Peroxisomal (No1) | H+ [peroxisome] + NADPH [peroxisome] + 2,4,7-Decatrienoyl Coenzyme A [peroxisome] + 2.924e-05 prot_Q9NUI1 [extracellular] => NADP+ [peroxisome] + 3,7-Decadienoyl Coenzyme A [peroxisome] | several | - | DECR2 | -
Isomerization (C10:2), Peroxisomal (arm) | 3,7-Decadienoyl Coenzyme A => pmet_FAOXC102x | peroxisome | - | EHHADH or ECI2 | -
Isomerization (C10:2), Peroxisomal (No1) | 1.5288e-07 prot_Q08426 [extracellular] + pmet_FAOXC102x [peroxisome] => 2,7-Decadienoyl Coenzyme A [peroxisome] | several | - | EHHADH | -
Fatty Acid Beta Oxidation (C10:2->C8:1), Peroxisomal (No1) | CoA [peroxisome] + H2O [peroxisome] + NAD+ [peroxisome] + 2,7-Decadienoyl Coenzyme A [peroxisome] + 1.5288e-07 prot_Q08426 [extracellular] + 1.5288e-07 prot_P09110 [extracellular] + 1.5288e-07 prot_P51659 [extracellular] => acetyl-CoA [peroxisome] + H+ [peroxisome] + NADH [peroxisome] + 5-Octenoyl Coenzyme A [peroxisome] | several | - | ACAA1 and EHHADH and HSD17B4 | -
Fatty Acid Beta Oxidation (C8:1->C6:1), Peroxisomal (No1) | CoA [peroxisome] + H2O [peroxisome] + NAD+ [peroxisome] + O2 [peroxisome] + 5-Octenoyl Coenzyme A [peroxisome] + 1.5288e-07 prot_Q08426 [extracellular] + 1.5288e-07 prot_Q15067 [extracellular] + 1.5288e-07 prot_P09110 [extracellular] + 1.5288e-07 prot_P51659 [extracellular] => acetyl-CoA [peroxisome] + H+ [peroxisome] + H2O2 [peroxisome] + NADH [peroxisome] + 3-Hexenoyl Coenzyme A [peroxisome] | several | - | ACAA1 and EHHADH and HSD17B4 and ACOX1 | -
Isomerization (C6:1), Peroxisomal (arm) | 3-Hexenoyl Coenzyme A => pmet_FAOXC61x | peroxisome | - | EHHADH or ECI2 | -
Isomerization (C6:1), Peroxisomal (No1) | 1.5288e-07 prot_Q08426 [extracellular] + pmet_FAOXC61x [peroxisome] => (2E)-hexenoyl-CoA [peroxisome] | several | - | EHHADH | -
Fatty Acid Beta Oxidation (C6:1->C4:0), Peroxisomal (No1) | (2E)-hexenoyl-CoA [peroxisome] + CoA [peroxisome] + H2O [peroxisome] + NAD+ [peroxisome] + 1.5288e-07 prot_Q08426 [extracellular] + 1.5288e-07 prot_P09110 [extracellular] + 1.5288e-07 prot_P51659 [extracellular] => acetyl-CoA [peroxisome] + butyryl-CoA [peroxisome] + H+ [peroxisome] + NADH [peroxisome] | several | - | ACAA1 and EHHADH and HSD17B4 | -
Isomerization (C6:1), Peroxisomal (No2) | 1.0175e-05 prot_O75521 [extracellular] + pmet_FAOXC61x [peroxisome] => (2E)-hexenoyl-CoA [peroxisome] | several | - | ECI2 | -
Isomerization (C10:2), Peroxisomal (No2) | 1.0175e-05 prot_O75521 [extracellular] + pmet_FAOXC102x [peroxisome] => 2,7-Decadienoyl Coenzyme A [peroxisome] | several | - | ECI2 | -
Isomerization (C12:3), Peroxisomal (No2) | 1.0175e-05 prot_O75521 [extracellular] + pmet_FAOXC123x [peroxisome] => 2,6,9-Dodecatrienoyl Coenzyme A [peroxisome] | several | - | ECI2 | -
Isomerization (C16:4), Peroxisomal (No2) | 1.0175e-05 prot_O75521 [extracellular] + pmet_FAOXC164x [peroxisome] => 2,7,10,13-Hexadecatetraenoyl Coenzyme A [peroxisome] | several | - | ECI2 | -
Beta Oxidation of Long Chain Fatty Acid (No2) | 1.4172e-06 prot_Q15067 [extracellular] + 1.4172e-06 prot_P09110 [extracellular] + 1.4172e-06 prot_P51659 [extracellular] + pmet_FAOXC2051843x [peroxisome] => acetyl-CoA [peroxisome] + H+ [peroxisome] + NADH [peroxisome] + (6Z,9Z,12Z,15Z)-octadecatetraenoyl-CoA [peroxisome] | several | - | ACAA1 and HSD17B4 and ACOX1 | -
Beta Oxidation of Long Chain Fatty Acid (No2) | 1.5288e-07 prot_Q08426 [extracellular] + 1.5288e-07 prot_Q15067 [extracellular] + 1.5288e-07 prot_P09110 [extracellular] + pmet_FAOXC2252053x [peroxisome] => acetyl-CoA [peroxisome] + H+ [peroxisome] + H2O2 [peroxisome] + NADH [peroxisome] + (5Z,8Z,11Z,14Z,17Z)-eicosapentaenoyl-CoA [peroxisome] | several | - | ACAA1 and EHHADH and ACOX1 | -
Fatty Acid Beta Oxidation (C22:5->C22:6), Peroxisomal (No1) | (4Z,7Z,10Z,13Z,16Z)-docosapentaenoyl-CoA [peroxisome] + O2 [peroxisome] + 12.8601 prot_Q15067 [extracellular] => H2O2 [peroxisome] + 2,4,7,10,13,16-Docosahexenoyl Coenzyme A [peroxisome] | several | - | ACOX1 | -
Fatty Acid Beta Oxidation (C22:6->C22:5), Peroxisomal (No1) | H+ [peroxisome] + NADPH [peroxisome] + 2,4,7,10,13,16-Docosahexenoyl Coenzyme A [peroxisome] + 2.924e-05 prot_Q9NUI1 [extracellular] => NADP+ [peroxisome] + 3,7,10,13,16-Docosapentenoyl Coenzyme A [peroxisome] | several | - | DECR2 | -
Isomerization (C22:5), Peroxisomal (arm) | 3,7,10,13,16-Docosapentenoyl Coenzyme A => pmet_FAOXC225x | peroxisome | - | EHHADH or ECI2 | -
Isomerization (C22:5), Peroxisomal (No1) | 1.5288e-07 prot_Q08426 [extracellular] + pmet_FAOXC225x [peroxisome] => 2,7,10,13,16-Docosapentenoyl Coenzyme A [peroxisome] | several | - | EHHADH | -
Fatty Acid Beta Oxidation (C22:5->C20:4), Peroxisomal (No1) | CoA [peroxisome] + H2O [peroxisome] + NAD+ [peroxisome] + 2,7,10,13,16-Docosapentenoyl Coenzyme A [peroxisome] + 1.5288e-07 prot_Q08426 [extracellular] + 1.5288e-07 prot_P09110 [extracellular] + 1.5288e-07 prot_P51659 [extracellular] => acetyl-CoA [peroxisome] + H+ [peroxisome] + NADH [peroxisome] + 5,8,11,14-Eicosatetraenoyl Coenzyme A [peroxisome] | several | - | ACAA1 and EHHADH and HSD17B4 | -
Fatty Acid Beta Oxidation (C20:4->C20:5), Peroxisomal (No1) | O2 [peroxisome] + 5,8,11,14-Eicosatetraenoyl Coenzyme A [peroxisome] + 12.8601 prot_Q15067 [extracellular] => H2O2 [peroxisome] + 2,5,8,11,14-Eicosapentaenoyl Coenzyme A [peroxisome] | several | - | ACOX1 | -
Fatty Acid Beta Oxidation (C20:5->C18:4), Peroxisomal (No1) | CoA [peroxisome] + H2O [peroxisome] + NAD+ [peroxisome] + 2,5,8,11,14-Eicosapentaenoyl Coenzyme A [peroxisome] + 1.5288e-07 prot_Q08426 [extracellular] + 1.5288e-07 prot_P09110 [extracellular] + 1.5288e-07 prot_P51659 [extracellular] => acetyl-CoA [peroxisome] + H+ [peroxisome] + NADH [peroxisome] + 3,6,9,12-Octadecatetraenoyl Coenzyme A [peroxisome] | several | - | ACAA1 and EHHADH and HSD17B4 | -
Isomerization (C18:4), Peroxisomal (arm) | 3,6,9,12-Octadecatetraenoyl Coenzyme A => pmet_FAOXC184x | peroxisome | - | EHHADH or ECI2 | -
Isomerization (C18:4), Peroxisomal (No1) | 1.5288e-07 prot_Q08426 [extracellular] + pmet_FAOXC184x [peroxisome] => 2,6,9,12-Octadecatetraenoyl Coenzyme A [peroxisome] | several | - | EHHADH | -
Fatty Acid Beta Oxidation (C18:4->C16:3), Peroxisomal (No1) | CoA [peroxisome] + H2O [peroxisome] + NAD+ [peroxisome] + 2,6,9,12-Octadecatetraenoyl Coenzyme A [peroxisome] + 1.5288e-07 prot_Q08426 [extracellular] + 1.5288e-07 prot_P09110 [extracellular] + 1.5288e-07 prot_P51659 [extracellular] => acetyl-CoA [peroxisome] + H+ [peroxisome] + NADH [peroxisome] + 4,7,10-Hexadecatrienoyl Coenzyme A [peroxisome] | several | - | ACAA1 and EHHADH and HSD17B4 | -
Fatty Acid Beta Oxidation (C16:3->C16:4), Peroxisomal (No1) | O2 [peroxisome] + 4,7,10-Hexadecatrienoyl Coenzyme A [peroxisome] + 12.8601 prot_Q15067 [extracellular] => H2O2 [peroxisome] + 2,4,7,10-Hexadecatetraenoyl Coenzyme A [peroxisome] | several | - | ACOX1 | -
Fatty Acid Beta Oxidation (C16:4->C16:3), Peroxisomal (No1) | H+ [peroxisome] + NADPH [peroxisome] + 2,4,7,10-Hexadecatetraenoyl Coenzyme A [peroxisome] + 2.924e-05 prot_Q9NUI1 [extracellular] => NADP+ [peroxisome] + 3,7,10-Hexadecatrienoyl Coenzyme A [peroxisome] | several | - | DECR2 | -
Isomerization (C16:3), Peroxisomal (arm) | 3,7,10-Hexadecatrienoyl Coenzyme A => pmet_FAOXC163x | peroxisome | - | EHHADH or ECI2 | -
Isomerization (C16:3), Peroxisomal (No1) | 1.5288e-07 prot_Q08426 [extracellular] + pmet_FAOXC163x [peroxisome] => 2,7,10-Hexadecatrienoyl Coenzyme A [peroxisome] | several | - | EHHADH | -
Fatty Acid Beta Oxidation (C16:3->C14:2), Peroxisomal (No1) | CoA [peroxisome] + H2O [peroxisome] + NAD+ [peroxisome] + 2,7,10-Hexadecatrienoyl Coenzyme A [peroxisome] + 1.5288e-07 prot_Q08426 [extracellular] + 1.5288e-07 prot_P09110 [extracellular] + 1.5288e-07 prot_P51659 [extracellular] => acetyl-CoA [peroxisome] + H+ [peroxisome] + NADH [peroxisome] + 5,8-Tetradecadienoyl Coenzyme A [peroxisome] | several | - | ACAA1 and EHHADH and HSD17B4 | -
Fatty Acid Beta Oxidation (C14:2->C12:2), Peroxisomal (No1) | CoA [peroxisome] + H2O [peroxisome] + NAD+ [peroxisome] + O2 [peroxisome] + 5,8-Tetradecadienoyl Coenzyme A [peroxisome] + 1.5288e-07 prot_Q08426 [extracellular] + 1.5288e-07 prot_Q15067 [extracellular] + 1.5288e-07 prot_P09110 [extracellular] + 1.5288e-07 prot_P51659 [extracellular] => acetyl-CoA [peroxisome] + H+ [peroxisome] + H2O2 [peroxisome] + NADH [peroxisome] + 3,6-Dodecadienoyl Coenzyme A [peroxisome] | several | - | ACAA1 and EHHADH and HSD17B4 and ACOX1 | -
Isomerization (C12:2), Peroxisomal (arm) | 3,6-Dodecadienoyl Coenzyme A => pmet_FAOXC122x | peroxisome | - | EHHADH or ECI2 | -
Isomerization (C12:2), Peroxisomal (No1) | 1.5288e-07 prot_Q08426 [extracellular] + pmet_FAOXC122x [peroxisome] => 2,6-Dodecadienoyl Coenzyme A [peroxisome] | several | - | EHHADH | -
Fatty Acid Beta Oxidation (C12:2->C10:1), Peroxisomal (No1) | CoA [peroxisome] + H2O [peroxisome] + NAD+ [peroxisome] + 2,6-Dodecadienoyl Coenzyme A [peroxisome] + 1.5288e-07 prot_Q08426 [extracellular] + 1.5288e-07 prot_P09110 [extracellular] + 1.5288e-07 prot_P51659 [extracellular] => 4-cis-decenoyl-CoA [peroxisome] + acetyl-CoA [peroxisome] + H+ [peroxisome] + NADH [peroxisome] | several | - | ACAA1 and EHHADH and HSD17B4 | -
RE1519X (arm) | 4-cis-decenoyl-CoA + FAD => pmet_RE1519X | peroxisome | - | ACOX3 or ACOX1 | -
RE1519X (No1) | 12.8601 prot_O15254 [extracellular] + pmet_RE1519X [peroxisome] => 2-trans-4-cis-decadienoyl-CoA [peroxisome] + FADH2 [peroxisome] | several | - | ACOX3 | -
Fatty Acid Beta Oxidation (C10:2->C10:1), Peroxisomal (No1) | 2-trans-4-cis-decadienoyl-CoA [peroxisome] + H+ [peroxisome] + NADPH [peroxisome] + 2.924e-05 prot_Q9NUI1 [extracellular] => NADP+ [peroxisome] + trans-3-decenoyl-CoA [peroxisome] | several | - | DECR2 | -
RE1519X (reversible) (arm) | 2-trans-4-cis-decadienoyl-CoA + FADH2 => pmet_RE1519X_REV | peroxisome | - | ACOX3 or ACOX1 | -
RE1519X (reversible) (No1) | 12.8601 prot_O15254 [extracellular] + pmet_RE1519X_REV [peroxisome] => 4-cis-decenoyl-CoA [peroxisome] + FAD [peroxisome] | several | - | ACOX3 | -
Fatty Acid Beta Oxidation (C10:1->C10:2), Peroxisomal (No1) | 4-cis-decenoyl-CoA [peroxisome] + O2 [peroxisome] + 12.8601 prot_Q15067 [extracellular] => 2-trans-4-cis-decadienoyl-CoA [peroxisome] + H2O2 [peroxisome] | several | - | ACOX1 | -
RE1519X (reversible) (No2) | 12.8601 prot_Q15067 [extracellular] + pmet_RE1519X_REV [peroxisome] => 4-cis-decenoyl-CoA [peroxisome] + FAD [peroxisome] | several | - | ACOX1 | -
RE1519X (No2) | 12.8601 prot_Q15067 [extracellular] + pmet_RE1519X [peroxisome] => 2-trans-4-cis-decadienoyl-CoA [peroxisome] + FADH2 [peroxisome] | several | - | ACOX1 | -
Isomerization (C12:2), Peroxisomal (No2) | 1.0175e-05 prot_O75521 [extracellular] + pmet_FAOXC122x [peroxisome] => 2,6-Dodecadienoyl Coenzyme A [peroxisome] | several | - | ECI2 | -
Isomerization (C16:3), Peroxisomal (No2) | 1.0175e-05 prot_O75521 [extracellular] + pmet_FAOXC163x [peroxisome] => 2,7,10-Hexadecatrienoyl Coenzyme A [peroxisome] | several | - | ECI2 | -
Isomerization (C18:4), Peroxisomal (No2) | 1.0175e-05 prot_O75521 [extracellular] + pmet_FAOXC184x [peroxisome] => 2,6,9,12-Octadecatetraenoyl Coenzyme A [peroxisome] | several | - | ECI2 | -
Isomerization (C22:5), Peroxisomal (No2) | 1.0175e-05 prot_O75521 [extracellular] + pmet_FAOXC225x [peroxisome] => 2,7,10,13,16-Docosapentenoyl Coenzyme A [peroxisome] | several | - | ECI2 | -
Beta Oxidation of Long Chain Fatty Acid (No2) | 1.5288e-07 prot_Q08426 [extracellular] + 1.5288e-07 prot_Q15067 [extracellular] + 1.5288e-07 prot_P09110 [extracellular] + pmet_FAOXC2452256x [peroxisome] => (4Z,7Z,10Z,13Z,16Z)-docosapentaenoyl-CoA [peroxisome] + acetyl-CoA [peroxisome] + H+ [peroxisome] + H2O2 [peroxisome] + NADH [peroxisome] | several | - | ACAA1 and EHHADH and ACOX1 | -
Beta Oxidation of Long Chain Fatty Acid (arm) | (6Z,9Z,12Z,15Z,18Z,21Z)-tetracosahexaenoyl-CoA + CoA + H2O + NAD+ + O2 => pmet_FAOXC246226x | peroxisome | - | (ACAA1 and HSD17B4 and ACOX1) or (ACAA1 and EHHADH and ACOX1) | -
Beta Oxidation of Long Chain Fatty Acid (No1) | 1.4172e-06 prot_Q15067 [extracellular] + 1.4172e-06 prot_P09110 [extracellular] + 1.4172e-06 prot_P51659 [extracellular] + pmet_FAOXC246226x [peroxisome] => (4Z,7Z,10Z,13Z,16Z,19Z)-docosahexaenoyl-CoA [peroxisome] + acetyl-CoA [peroxisome] + H+ [peroxisome] + H2O2 [peroxisome] + NADH [peroxisome] | several | - | ACAA1 and HSD17B4 and ACOX1 | -
Beta Oxidation of Long Chain Fatty Acid (arm) | (4Z,7Z,10Z,13Z,16Z,19Z)-docosahexaenoyl-CoA + CoA + H2O + NAD+ => pmet_FAOXC226205x | peroxisome | - | (ACAA1 and HSD17B4 and ACOX1) or (ACAA1 and EHHADH and ACOX1) | -
Beta Oxidation of Long Chain Fatty Acid (No1) | 1.4172e-06 prot_Q15067 [extracellular] + 1.4172e-06 prot_P09110 [extracellular] + 1.4172e-06 prot_P51659 [extracellular] + pmet_FAOXC226205x [peroxisome] => acetyl-CoA [peroxisome] + H+ [peroxisome] + NADH [peroxisome] + (5Z,8Z,11Z,14Z,17Z)-eicosapentaenoyl-CoA [peroxisome] | several | - | ACAA1 and HSD17B4 and ACOX1 | -
Beta Oxidation of Long Chain Fatty Acid (No2) | 1.5288e-07 prot_Q08426 [extracellular] + 1.5288e-07 prot_Q15067 [extracellular] + 1.5288e-07 prot_P09110 [extracellular] + pmet_FAOXC226205x [peroxisome] => acetyl-CoA [peroxisome] + H+ [peroxisome] + NADH [peroxisome] + (5Z,8Z,11Z,14Z,17Z)-eicosapentaenoyl-CoA [peroxisome] | several | - | ACAA1 and EHHADH and ACOX1 | -
Beta Oxidation of Long Chain Fatty Acid (No2) | 1.5288e-07 prot_Q08426 [extracellular] + 1.5288e-07 prot_Q15067 [extracellular] + 1.5288e-07 prot_P09110 [extracellular] + pmet_FAOXC246226x [peroxisome] => (4Z,7Z,10Z,13Z,16Z,19Z)-docosahexaenoyl-CoA [peroxisome] + acetyl-CoA [peroxisome] + H+ [peroxisome] + H2O2 [peroxisome] + NADH [peroxisome] | several | - | ACAA1 and EHHADH and ACOX1 | -
Beta Oxidation of Long Chain Fatty Acid (arm) | CoA + H2O + hexacosanoyl-CoA + NAD+ + O2 => pmet_FAOXC260240x | peroxisome | - | (ACAA1 and HSD17B4 and ACOX1) or (ACAA1 and EHHADH and ACOX1) | -
Beta Oxidation of Long Chain Fatty Acid (No1) | 1.4172e-06 prot_Q15067 [extracellular] + 1.4172e-06 prot_P09110 [extracellular] + 1.4172e-06 prot_P51659 [extracellular] + pmet_FAOXC260240x [peroxisome] => acetyl-CoA [peroxisome] + H+ [peroxisome] + H2O2 [peroxisome] + NADH [peroxisome] + tetracosanoyl-CoA [peroxisome] | several | - | ACAA1 and HSD17B4 and ACOX1 | -
Beta Oxidation of Long Chain Fatty Acid (arm) | 2 CoA + 2 H2O + 2 NAD+ + 2 O2 + tetracosanoyl-CoA => pmet_FAOXC240200x | peroxisome | - | (ACAA1 and HSD17B4 and ACOX1) or (ACAA1 and EHHADH and ACOX1) | -
Beta Oxidation of Long Chain Fatty Acid (No1) | 1.4172e-06 prot_Q15067 [extracellular] + 1.4172e-06 prot_P09110 [extracellular] + 1.4172e-06 prot_P51659 [extracellular] + pmet_FAOXC240200x [peroxisome] => 2 acetyl-CoA [peroxisome] + eicosanoyl-CoA [peroxisome] + 2 H+ [peroxisome] + 2 H2O2 [peroxisome] + 2 NADH [peroxisome] | several | - | ACAA1 and HSD17B4 and ACOX1 | -
Beta Oxidation of Long Chain Fatty Acid (arm) | CoA + eicosanoyl-CoA + H2O + NAD+ + O2 => pmet_FAOXC200180x | peroxisome | - | (ACAA1 and HSD17B4 and ACOX1) or (ACAA1 and EHHADH and ACOX1) | -
Beta Oxidation of Long Chain Fatty Acid (No1) | 1.4172e-06 prot_Q15067 [extracellular] + 1.4172e-06 prot_P09110 [extracellular] + 1.4172e-06 prot_P51659 [extracellular] + pmet_FAOXC200180x [peroxisome] => acetyl-CoA [peroxisome] + H+ [peroxisome] + H2O2 [peroxisome] + NADH [peroxisome] + stearoyl-CoA [peroxisome] | several | - | ACAA1 and HSD17B4 and ACOX1 | -
Beta Oxidation of Long Chain Fatty Acid (arm) | CoA + H2O + NAD+ + O2 + stearoyl-CoA => pmet_FAOXC180x | peroxisome | - | (ACAA1 and HSD17B4 and ACOX1) or (ACAA1 and EHHADH and ACOX1) | -
Beta Oxidation of Long Chain Fatty Acid (No1) | 1.4172e-06 prot_Q15067 [extracellular] + 1.4172e-06 prot_P09110 [extracellular] + 1.4172e-06 prot_P51659 [extracellular] + pmet_FAOXC180x [peroxisome] => acetyl-CoA [peroxisome] + H+ [peroxisome] + H2O2 [peroxisome] + NADH [peroxisome] + palmitoyl-CoA [peroxisome] | several | - | ACAA1 and HSD17B4 and ACOX1 | -
Beta Oxidation of Long Chain Fatty Acid (No2) | 1.5288e-07 prot_Q08426 [extracellular] + 1.5288e-07 prot_Q15067 [extracellular] + 1.5288e-07 prot_P09110 [extracellular] + pmet_FAOXC180x [peroxisome] => acetyl-CoA [peroxisome] + H+ [peroxisome] + H2O2 [peroxisome] + NADH [peroxisome] + palmitoyl-CoA [peroxisome] | several | - | ACAA1 and EHHADH and ACOX1 | -
Beta Oxidation of Long Chain Fatty Acid (No2) | 1.5288e-07 prot_Q08426 [extracellular] + 1.5288e-07 prot_Q15067 [extracellular] + 1.5288e-07 prot_P09110 [extracellular] + pmet_FAOXC200180x [peroxisome] => acetyl-CoA [peroxisome] + H+ [peroxisome] + H2O2 [peroxisome] + NADH [peroxisome] + stearoyl-CoA [peroxisome] | several | - | ACAA1 and EHHADH and ACOX1 | -
Beta Oxidation of Long Chain Fatty Acid (No2) | 3.0575e-07 prot_Q08426 [extracellular] + 3.0575e-07 prot_Q15067 [extracellular] + 3.0575e-07 prot_P09110 [extracellular] + pmet_FAOXC240200x [peroxisome] => 2 acetyl-CoA [peroxisome] + eicosanoyl-CoA [peroxisome] + 2 H+ [peroxisome] + 2 H2O2 [peroxisome] + 2 NADH [peroxisome] | several | - | ACAA1 and EHHADH and ACOX1 | -
Fatty Acid Beta Oxidation (C24->C22), Peroxisomal (No1) | CoA [peroxisome] + H2O [peroxisome] + NAD+ [peroxisome] + O2 [peroxisome] + tetracosanoyl-CoA [peroxisome] + 1.5288e-07 prot_Q08426 [extracellular] + 1.5288e-07 prot_Q15067 [extracellular] + 1.5288e-07 prot_P09110 [extracellular] + 1.5288e-07 prot_P51659 [extracellular] => acetyl-CoA [peroxisome] + docosanoyl-CoA [peroxisome] + H+ [peroxisome] + H2O2 [peroxisome] + NADH [peroxisome] | several | - | ACAA1 and EHHADH and HSD17B4 and ACOX1 | -
Fatty Acid Beta Oxidation (C22->C20), Peroxisomal (No1) | CoA [peroxisome] + docosanoyl-CoA [peroxisome] + H2O [peroxisome] + NAD+ [peroxisome] + O2 [peroxisome] + 1.5288e-07 prot_Q08426 [extracellular] + 1.5288e-07 prot_Q15067 [extracellular] + 1.5288e-07 prot_P09110 [extracellular] + 1.5288e-07 prot_P51659 [extracellular] => acetyl-CoA [peroxisome] + eicosanoyl-CoA [peroxisome] + H+ [peroxisome] + H2O2 [peroxisome] + NADH [peroxisome] | several | - | ACAA1 and EHHADH and HSD17B4 and ACOX1 | -
Beta Oxidation of Long Chain Fatty Acid (No2) | 1.5288e-07 prot_Q08426 [extracellular] + 1.5288e-07 prot_Q15067 [extracellular] + 1.5288e-07 prot_P09110 [extracellular] + pmet_FAOXC260240x [peroxisome] => acetyl-CoA [peroxisome] + H+ [peroxisome] + H2O2 [peroxisome] + NADH [peroxisome] + tetracosanoyl-CoA [peroxisome] | several | - | ACAA1 and EHHADH and ACOX1 | -
Lecithin-Cholesterol Acyltransferase (No1) | cholesterol + PC-LD pool + 3.3102e-06 prot_P04180 => cholesterol-ester pool + 2-lysolecithin pool | extracellular | - | LCAT | -
Peroxisomal Lumped Long Chain Fatty Acid Oxidation (No1) | 3 CoA [peroxisome] + 3 H2O [peroxisome] + 3 NAD+ [peroxisome] + 2 O2 [peroxisome] + Pristanoyl Coenzyme A [peroxisome] + 4.5863e-07 prot_O15254 [extracellular] + 4.5863e-07 prot_Q08426 [extracellular] + 4.5863e-07 prot_P09110 [extracellular] + 4.5863e-07 prot_P51659 [extracellular] => acetyl-CoA [peroxisome] + 3 H+ [peroxisome] + 2 H2O2 [peroxisome] + 3 NADH [peroxisome] + 2 propanoyl-CoA [peroxisome] + 4,8 Dimethylnonanoyl Coenzyme A [peroxisome] | several | - | ACAA1 and ACOX3 and EHHADH and HSD17B4 | -

Subsystem: Fatty acid oxidation